# Cardiolipin Biosynthesis CL(8:0/11:0/a-13:0/17:0) (SMP0227728)

Organism: Homo sapiens
Category: Metabolite Pathway / Metabolic

## Reactions among these elements
1. Dihydroxyacetone phosphate + NADH => Glycerol 3-phosphate + NAD; catalyst: Glycerol-3-phosphate dehydrogenase [NAD(+)], cytoplasmic (GPD1)
2. Octanoyl-CoA + Glycerol 3-phosphate => Coenzyme A + LysoPA(8:0/0:0); catalyst: Glycerol-3-phosphate acyltransferase (GPAM)

## Proteins
Glycerol-3-phosphate dehydrogenase [NAD(+)], cytoplasmic (GPD1, P21695); 1-Acyl-sn-glycerol-3-phosphate acyltransferase epsilon (AGPAT5, Q9NUQ2); Phosphatidate cytidylyltransferase 2 (CDS2, O95674); CDP-diacylglycerol--glycerol-3-phosphate 3-phosphatidyltransferase, mitochondrial (PGS1, Q32NB8); Phosphatidylglycerophosphatase and protein-tyrosine phosphatase 1 (PTPMT1, Q8WUK0); Cardiolipin synthase (CRLS1, Q9UJA2); Glycerol-3-phosphate acyltransferase

## Genes in the diagram
GPAM

## Metabolites
Coenzyme A; Cytidine monophosphate; Cytidine triphosphate; Dihydroxyacetone phosphate; Glycerol 3-phosphate; Hydrogen Ion; LysoPA(8:0/0:0); NAD; NADH; Octanoyl-CoA; PG(16:0/16:0); Phosphate; Pyrophosphate; Undecanoyl-CoA; Water

## Summary
Cardiolipin (CL) is an important component of the inner mitochondrial membrane where it constitutes about 20% of the total lipid composition. It is essential for the optimal function of numerous enzymes that are involved in mitochondrial energy metabolism (Wikipedia). Cardiolipin biosynthesis occurs mainly in the mitochondria, but there also exists an alternative synthesis route for CDP-diacylglycerol that takes place in the endoplasmic reticulum. This second route may supplement this pathway. All membrane-localized enzymes are coloured dark green in the image. First, dihydroxyacetone phosphate (or glycerone phosphate) from glycolysis is used by the cytosolic enzyme glycerol-3-phosphate dehydrogenase [NAD(+)] to synthesize sn-glycerol 3-phosphate. Second, the mitochondrial outer membrane enzyme glycerol-3-phosphate acyltransferase esterifies an acyl-group to the sn-1 position of sn-glycerol 3-phosphate to form 1-acyl-sn-glycerol 3-phosphate (lysophosphatidic acid or LPA). Third, the enzyme 1-acyl-sn-glycerol-3-phosphate acyltransferase converts LPA into phosphatidic acid (PA or 1,2-diacyl-sn-glycerol 3-phosphate) by esterifying an acyl-group to the sn-2 position of the glycerol backbone. PA is then transferred to the inner mitochondrial membrane to continue cardiolipin synthesis. Fourth, magnesium-dependent phosphatidate cytidylyltransferase catalyzes the conversion of PA into CDP-diacylglycerol. Fifth, CDP-diacylglycerol--glycerol-3-phosphate 3-phosphatidyltransferase synthesizes phosphatidylglycerophosphate (PGP). Sixth, phosphatidylglycerophosphatase and protein-tyrosine phosphatase dephosphorylates PGP to form phosphatidylglycerol (PG). Last, cardiolipin synthase catalyzes the synthesis of cardiolipin by transferring a phosphatidyl group from a second CDP-diacylglycerol to PG. It requires a divalent metal cation cofactor.

## References
PMID 16678169, PMID 21173190, PMID 22409430, PMID 18238778, PMID 16460752, PMID 24549054, PMID 7772607, PMID 14702039, PMID 17974005